Biosynthesis of amino acids - Phocaeicola vulgatus
KEGG pathway bvu01230
Organism: Phocaeicola vulgatus (Prokaryotes > Bacteria > Bacteroidota > Phocaeicola)
The steps and any description are KEGG's general ones. This genome's genes are matched to them by orthology.
Class: Pathway map

## Valine/isoleucine biosynthesis, pyruvate => valine / 2-oxobutanoate => isoleucine (module M00019, complete in this genome)
Step 1: Pyruvate => (S)-2-Acetolactate. (S)-2-Acetolactate + CO2 <=> 2 Pyruvate (R00226, EC 2.2.1.6). Catalysed by acetolactate synthase I/II/III large subunit: BVU_2555; acetolactate synthase I/III small subunit: BVU_2556.
Step 2: (S)-2-Acetolactate <=> 3-Hydroxy-3-methyl-2-oxobutanoic acid (R05071, EC 1.1.1.86). Catalysed by ketol-acid reductoisomerase: BVU_2558.
Step 3: 3-Hydroxy-3-methyl-2-oxobutanoic acid => (R)-2,3-Dihydroxy-3-methylbutanoate. (R)-2,3-Dihydroxy-3-methylbutanoate + NADP+ <=> 3-Hydroxy-3-methyl-2-oxobutanoic acid + NADPH + H+ (R04440, EC 1.1.1.86). Catalysed by ketol-acid reductoisomerase: BVU_2558.
- Alternative to steps 2-3: (S)-2-Acetolactate => (R)-2,3-Dihydroxy-3-methylbutanoate. (R)-2,3-Dihydroxy-3-methylbutanoate + NADP+ <=> (S)-2-Acetolactate + NADPH + H+ (R04439, EC 1.1.1.86). Catalysed by ketol-acid reductoisomerase: BVU_2558.
Step 4: (R)-2,3-Dihydroxy-3-methylbutanoate => 3-Methyl-2-oxobutanoic acid. (R)-2,3-Dihydroxy-3-methylbutanoate <=> 3-Methyl-2-oxobutanoic acid + H2O (R04441, EC 4.2.1.9). Catalysed by dihydroxy-acid dehydratase: BVU_2554.
Step 5: 3-Methyl-2-oxobutanoic acid <=> L-Valine. L-Valine + 2-Oxoglutarate <=> 3-Methyl-2-oxobutanoic acid + L-Glutamate (R01214, EC 2.6.1.42). Catalysed by branched-chain amino acid aminotransferase: BVU_0269.
Step 6: New starting compound: 2-Oxobutanoate => (S)-2-Aceto-2-hydroxybutanoate. Pyruvate + 2-Oxobutanoate <=> (S)-2-Aceto-2-hydroxybutanoate + CO2 (R08648, EC 2.2.1.6). Catalysed by acetolactate synthase I/II/III large subunit: BVU_2555; acetolactate synthase I/III small subunit: BVU_2556.
Step 7: (S)-2-Aceto-2-hydroxybutanoate <=> (R)-3-Hydroxy-3-methyl-2-oxopentanoate (R05069, EC 1.1.1.86). Catalysed by ketol-acid reductoisomerase: BVU_2558.
Step 8: (R)-3-Hydroxy-3-methyl-2-oxopentanoate => (R)-2,3-Dihydroxy-3-methylpentanoate. (R)-2,3-Dihydroxy-3-methylpentanoate + NADP+ <=> (R)-3-Hydroxy-3-methyl-2-oxopentanoate + NADPH + H+ (R05068, EC 1.1.1.86). Catalysed by ketol-acid reductoisomerase: BVU_2558.
Step 9: (R)-2,3-Dihydroxy-3-methylpentanoate => (S)-3-Methyl-2-oxopentanoic acid. (R)-2,3-Dihydroxy-3-methylpentanoate <=> (S)-3-Methyl-2-oxopentanoic acid + H2O (R05070, EC 4.2.1.9). Catalysed by dihydroxy-acid dehydratase: BVU_2554.
Step 10: (S)-3-Methyl-2-oxopentanoic acid <=> L-Isoleucine. L-Isoleucine + 2-Oxoglutarate <=> (S)-3-Methyl-2-oxopentanoic acid + L-Glutamate (R02199, EC 2.6.1.42). Catalysed by branched-chain amino acid aminotransferase: BVU_0269.

## Lysine biosynthesis, DAP aminotransferase pathway, aspartate => lysine (module M00527, complete in this genome)
Step 1: L-Aspartate => 4-Phospho-L-aspartate. ATP + L-Aspartate <=> ADP + 4-Phospho-L-aspartate (R00480, EC 2.7.2.4). Catalysed by aspartate kinase: BVU_3260, BVU_3856; bifunctional aspartokinase / homoserine dehydrogenase 1: BVU_2050.
Step 2: 4-Phospho-L-aspartate => L-Aspartate 4-semialdehyde. L-Aspartate 4-semialdehyde + Orthophosphate + NADP+ <=> 4-Phospho-L-aspartate + NADPH + H+ (R02291, EC 1.2.1.11). Catalysed by aspartate-semialdehyde dehydrogenase: BVU_0205.
Step 3: L-Aspartate 4-semialdehyde => (2S,4S)-4-Hydroxy-2,3,4,5-tetrahydrodipicolinate. L-Aspartate 4-semialdehyde + Pyruvate <=> (2S,4S)-4-Hydroxy-2,3,4,5-tetrahydrodipicolinate + H2O (R10147, EC 4.3.3.7). Catalysed by 4-hydroxy-tetrahydrodipicolinate synthase: BVU_3305.
Step 4: (2S,4S)-4-Hydroxy-2,3,4,5-tetrahydrodipicolinate => 2,3,4,5-Tetrahydrodipicolinate. 2,3,4,5-Tetrahydrodipicolinate + NAD+ + H2O <=> (2S,4S)-4-Hydroxy-2,3,4,5-tetrahydrodipicolinate + NADH + H+ (R04198, EC 1.17.1.8). Catalysed by 4-hydroxy-tetrahydrodipicolinate reductase: BVU_1257. Alternatively: 2,3,4,5-Tetrahydrodipicolinate + NADP+ + H2O <=> (2S,4S)-4-Hydroxy-2,3,4,5-tetrahydrodipicolinate + NADPH + H+ (R04199, EC 1.17.1.8). Catalysed by 4-hydroxy-tetrahydrodipicolinate reductase: BVU_1257.
Step 5: 2,3,4,5-Tetrahydrodipicolinate => LL-2,6-Diaminoheptanedioate. LL-2,6-Diaminoheptanedioate + 2-Oxoglutarate <=> 2,3,4,5-Tetrahydrodipicolinate + L-Glutamate + H2O (R07613, EC 2.6.1.83). Catalysed by LL-diaminopimelate aminotransferase: BVU_2062, BVU_4005.
Step 6: LL-2,6-Diaminoheptanedioate <=> meso-2,6-Diaminoheptanedioate (R02735, EC 5.1.1.7). Catalysed by diaminopimelate epimerase: BVU_4006.
Step 7: meso-2,6-Diaminoheptanedioate => L-Lysine. meso-2,6-Diaminoheptanedioate <=> L-Lysine + CO2 (R00451, EC 4.1.1.20). Catalysed by diaminopimelate decarboxylase: BVU_3857, BVU_4042.

## Histidine biosynthesis, PRPP => histidine (module M00026, complete in this genome)
Step 1: 5-Phospho-alpha-D-ribose 1-diphosphate => 1-(5-Phospho-D-ribosyl)-ATP. 1-(5-Phospho-D-ribosyl)-ATP + Diphosphate <=> ATP + 5-Phospho-alpha-D-ribose 1-diphosphate (R01071, EC 2.4.2.17). Catalysed by ATP phosphoribosyltransferase: BVU_2361.
Step 2: 1-(5-Phospho-D-ribosyl)-ATP => Phosphoribosyl-AMP. 1-(5-Phospho-D-ribosyl)-ATP + H2O <=> Phosphoribosyl-AMP + Diphosphate (R04035, EC 3.6.1.31). Catalysed by phosphoribosyl-AMP cyclohydrolase / phosphoribosyl-ATP pyrophosphohydrolase: BVU_3854.
Step 3: Phosphoribosyl-AMP => 5-(5-Phospho-D-ribosylaminoformimino)-1-(5-phosphoribosyl)-imidazole-4-carboxamide. Phosphoribosyl-AMP + H2O <=> 5-(5-Phospho-D-ribosylaminoformimino)-1-(5-phosphoribosyl)-imidazole-4-carboxamide (R04037, EC 3.5.4.19). Catalysed by phosphoribosyl-AMP cyclohydrolase / phosphoribosyl-ATP pyrophosphohydrolase: BVU_3854.
Step 4: 5-(5-Phospho-D-ribosylaminoformimino)-1-(5-phosphoribosyl)-imidazole-4-carboxamide <=> N-(5'-Phospho-D-1'-ribulosylformimino)-5-amino-1-(5''-phospho-D-ribosyl)-4-imidazolecarboxamide (R04640, EC 5.3.1.16). Catalysed by phosphoribosylformimino-5-aminoimidazole carboxamide ribotide isomerase: BVU_3852.
Step 5: N-(5'-Phospho-D-1'-ribulosylformimino)-5-amino-1-(5''-phospho-D-ribosyl)-4-imidazolecarboxamide => D-erythro-1-(Imidazol-4-yl)glycerol 3-phosphate. N-(5'-Phospho-D-1'-ribulosylformimino)-5-amino-1-(5''-phospho-D-ribosyl)-4-imidazolecarboxamide + L-Glutamine <=> D-erythro-1-(Imidazol-4-yl)glycerol 3-phosphate + 1-(5'-Phosphoribosyl)-5-amino-4-imidazolecarboxamide + L-Glutamate (R04558, EC 4.3.2.10). Catalysed by imidazole glycerol-phosphate synthase subunit HisF: BVU_3853; imidazole glycerol-phosphate synthase subunit HisH: BVU_3851.
Step 6: D-erythro-1-(Imidazol-4-yl)glycerol 3-phosphate => 3-(Imidazol-4-yl)-2-oxopropyl phosphate. D-erythro-1-(Imidazol-4-yl)glycerol 3-phosphate <=> 3-(Imidazol-4-yl)-2-oxopropyl phosphate + H2O (R03457, EC 4.2.1.19). Catalysed by imidazoleglycerol-phosphate dehydratase / histidinol-phosphatase: BVU_2364.
Step 7: 3-(Imidazol-4-yl)-2-oxopropyl phosphate => L-Histidinol phosphate. L-Histidinol phosphate + 2-Oxoglutarate <=> 3-(Imidazol-4-yl)-2-oxopropyl phosphate + L-Glutamate (R03243, EC 2.6.1.9). Catalysed by histidinol-phosphate aminotransferase: BVU_2363.
Step 8: L-Histidinol phosphate => L-Histidinol. L-Histidinol phosphate + H2O <=> L-Histidinol + Orthophosphate (R03013, EC 3.1.3.15). Catalysed by imidazoleglycerol-phosphate dehydratase / histidinol-phosphatase: BVU_2364.
Step 9: L-Histidinol => L-Histidinal. L-Histidinol + NAD+ <=> L-Histidinal + NADH + H+ (R03012, EC 1.1.1.23). Catalysed by histidinol dehydrogenase: BVU_2362.
Step 10: L-Histidinal => L-Histidine. L-Histidinal + H2O + NAD+ <=> L-Histidine + NADH + H+ (R01163, EC 1.1.1.23). Catalysed by histidinol dehydrogenase: BVU_2362.

## Tryptophan biosynthesis, chorismate => tryptophan (module M00023, complete in this genome)
Step 1: Chorismate => Anthranilate. Chorismate + Ammonia <=> Anthranilate + Pyruvate + H2O (R00985, EC 4.1.3.27). Catalysed by anthranilate synthase component I: BVU_4088; anthranilate synthase component II: BVU_4089. Alternatively: Chorismate + L-Glutamine <=> Anthranilate + Pyruvate + L-Glutamate (R00986, EC 4.1.3.27). Catalysed by anthranilate synthase component I: BVU_4088; anthranilate synthase component II: BVU_4089.
Step 2: Anthranilate => N-(5-Phospho-D-ribosyl)anthranilate. N-(5-Phospho-D-ribosyl)anthranilate + Diphosphate <=> Anthranilate + 5-Phospho-alpha-D-ribose 1-diphosphate (R01073, EC 2.4.2.18). Catalysed by anthranilate phosphoribosyltransferase: BVU_4090.
Step 3: N-(5-Phospho-D-ribosyl)anthranilate <=> 1-(2-Carboxyphenylamino)-1-deoxy-D-ribulose 5-phosphate (R03509, EC 5.3.1.24). Catalysed by phosphoribosylanthranilate isomerase: BVU_4092.
Step 4: 1-(2-Carboxyphenylamino)-1-deoxy-D-ribulose 5-phosphate => Indoleglycerol phosphate. 1-(2-Carboxyphenylamino)-1-deoxy-D-ribulose 5-phosphate <=> Indoleglycerol phosphate + CO2 + H2O (R03508, EC 4.1.1.48). Catalysed by indole-3-glycerol phosphate synthase: BVU_4091.
Step 5: Indoleglycerol phosphate => L-Tryptophan. L-Serine + Indoleglycerol phosphate <=> L-Tryptophan + D-Glyceraldehyde 3-phosphate + H2O (R02722, EC 4.2.1.20). Catalysed by tryptophan synthase alpha chain: BVU_4093; tryptophan synthase beta chain: BVU_4087; tryptophan synthase beta chain: BVU_2439.

## Glycolysis, core module involving three-carbon compounds (module M00002, complete in this genome)
Step 1: Glycerone phosphate <=> D-Glyceraldehyde 3-phosphate. D-Glyceraldehyde 3-phosphate <=> Glycerone phosphate (R01015, EC 5.3.1.1). Catalysed by triosephosphate isomerase (TIM): BVU_0466.
Step 2: D-Glyceraldehyde 3-phosphate <=> 3-Phospho-D-glyceroyl phosphate. D-Glyceraldehyde 3-phosphate + Orthophosphate + NAD+ <=> 3-Phospho-D-glyceroyl phosphate + NADH + H+ (R01061, EC 1.2.1.12). Catalysed by glyceraldehyde 3-phosphate dehydrogenase (phosphorylating): BVU_3585.
Step 3: 3-Phospho-D-glyceroyl phosphate <=> 3-Phospho-D-glycerate. ATP + 3-Phospho-D-glycerate <=> ADP + 3-Phospho-D-glyceroyl phosphate (R01512, EC 2.7.2.3). Catalysed by phosphoglycerate kinase: BVU_2206.
Step 4: 3-Phospho-D-glycerate <=> 2-Phospho-D-glycerate. 2-Phospho-D-glycerate <=> 3-Phospho-D-glycerate (R01518, EC 5.4.2.11, 5.4.2.12). Catalysed by 2,3-bisphosphoglycerate-dependent phosphoglycerate mutase: BVU_1895, BVU_3515; 2,3-bisphosphoglycerate-independent phosphoglycerate mutase: BVU_1375; 2,3-bisphosphoglycerate-independent phosphoglycerate mutase: BVU_2051.
Step 5: 2-Phospho-D-glycerate <=> Phosphoenolpyruvate. 2-Phospho-D-glycerate <=> Phosphoenolpyruvate + H2O (R00658, EC 4.2.1.11). Catalysed by enolase 1/2/3: BVU_2641.
Step 6: Phosphoenolpyruvate => Pyruvate. ATP + Pyruvate <=> ADP + Phosphoenolpyruvate (R00200, EC 2.7.1.40). Catalysed by pyruvate kinase: BVU_0876.

## Pentose phosphate pathway, non-oxidative phase, fructose-6P => ribose-5P (module M00007, complete in this genome)
Step 1: D-Fructose 6-phosphate + D-Glyceraldehyde 3-phosphate <=> D-Erythrose 4-phosphate + D-Xylulose 5-phosphate (R01067, EC 2.2.1.1). Catalysed by transketolase: BVU_0358, BVU_0359, BVU_2318.
Step 2: D-Erythrose 4-phosphate + D-Fructose 6-phosphate <=> Sedoheptulose 7-phosphate + D-Glyceraldehyde 3-phosphate. Sedoheptulose 7-phosphate + D-Glyceraldehyde 3-phosphate <=> D-Erythrose 4-phosphate + D-Fructose 6-phosphate (R08575, EC 2.2.1.2). Catalysed by transaldolase: BVU_3333.
Step 3: Sedoheptulose 7-phosphate + D-Glyceraldehyde 3-phosphate <=> D-Ribose 5-phosphate + D-Xylulose 5-phosphate (R01641, EC 2.2.1.1). Catalysed by transketolase: BVU_0358, BVU_0359, BVU_2318.
Step 4: D-Xylulose 5-phosphate <=> D-Ribulose 5-phosphate. D-Ribulose 5-phosphate <=> D-Xylulose 5-phosphate (R01529, EC 5.1.3.1). Catalysed by ribulose-phosphate 3-epimerase: BVU_0050.
Step 5: D-Ribulose 5-phosphate <=> D-Ribose 5-phosphate. D-Ribose 5-phosphate <=> D-Ribulose 5-phosphate (R01056, EC 5.3.1.6). Catalysed by ribose 5-phosphate isomerase B: BVU_2317.

## Isoleucine biosynthesis, pyruvate => 2-oxobutanoate (module M00535, complete in this genome)
Step 1: Pyruvate => (R)-2-Methylmalate. Acetyl-CoA + Pyruvate + H2O <=> (R)-2-Methylmalate + CoA (R07399, EC 2.3.3.21). Catalysed by (R)-citramalate synthase: BVU_2007.
Step 2: (R)-2-Methylmalate => 2-Methylmaleate. (R)-2-Methylmalate <=> 2-Methylmaleate + H2O (R03896, EC 4.2.1.35). Catalysed by 3-isopropylmalate/(R)-2-methylmalate dehydratase large subunit: BVU_2005; 3-isopropylmalate/(R)-2-methylmalate dehydratase small subunit: BVU_2006.
Step 3: 2-Methylmaleate => D-erythro-3-Methylmalate. 2-Methylmaleate + H2O <=> D-erythro-3-Methylmalate (R03898, EC 4.2.1.35). Catalysed by 3-isopropylmalate/(R)-2-methylmalate dehydratase large subunit: BVU_2005; 3-isopropylmalate/(R)-2-methylmalate dehydratase small subunit: BVU_2006.
Step 4: D-erythro-3-Methylmalate => 2-Oxobutanoate. 2-Oxobutanoate + CO2 + NADH + H+ <=> D-erythro-3-Methylmalate + NAD+ (R00994, EC 1.1.1.85). Catalysed by 3-isopropylmalate dehydrogenase: BVU_2008.

## Serine biosynthesis, glycerate-3P => serine (module M00020, complete in this genome)
Step 1: 3-Phospho-D-glycerate <=> 3-Phosphonooxypyruvate. 3-Phospho-D-glycerate + NAD+ <=> 3-Phosphonooxypyruvate + NADH + H+ (R01513, EC 1.1.1.95). Catalysed by D-3-phosphoglycerate dehydrogenase / 2-oxoglutarate reductase: BVU_3242.
Step 2: 3-Phosphonooxypyruvate <=> O-Phospho-L-serine. O-Phospho-L-serine + 2-Oxoglutarate <=> 3-Phosphonooxypyruvate + L-Glutamate (R04173, EC 2.6.1.52). Catalysed by phosphoserine aminotransferase: BVU_3241.
Step 3: O-Phospho-L-serine => L-Serine. O-Phospho-L-serine + H2O <=> L-Serine + Orthophosphate (R00582, EC 3.1.3.3). Catalysed by phosphoserine phosphatase: BVU_3158.

## Citrate cycle, first carbon oxidation, oxaloacetate => 2-oxoglutarate (module M00010, complete in this genome)
Step 1: Oxaloacetate + Acetyl-CoA => Citrate. Citrate + CoA <=> Acetyl-CoA + H2O + Oxaloacetate (R00351, EC 2.3.3.5). Catalysed by 2-methylcitrate synthase: BVU_1961.
Step 2: Citrate => Isocitrate. Citrate <=> cis-Aconitate + H2O (R01325, EC 4.2.1.3). Catalysed by aconitate hydratase A / 2-methylisocitrate dehydratase: BVU_1959. Then: Isocitrate <=> cis-Aconitate + H2O (R01900, EC 4.2.1.3). Catalysed by aconitate hydratase A / 2-methylisocitrate dehydratase: BVU_1959. Alternatively: Citrate <=> Isocitrate (R01324, EC 4.2.1.3). Catalysed by aconitate hydratase A / 2-methylisocitrate dehydratase: BVU_1959.
Step 3: Isocitrate => 2-Oxoglutarate. Isocitrate + NADP+ <=> Oxalosuccinate + NADPH + H+ (R01899, EC 1.1.1.42). Catalysed by isocitrate dehydrogenase: BVU_1960. Then: Oxalosuccinate <=> 2-Oxoglutarate + CO2 (R00268, EC 1.1.1.42). Catalysed by isocitrate dehydrogenase: BVU_1960. Alternatively: Isocitrate + NADP+ <=> 2-Oxoglutarate + CO2 + NADPH + H+ (R00267, EC 1.1.1.42). Catalysed by isocitrate dehydrogenase: BVU_1960.

## Proline biosynthesis, glutamate => proline (module M00015, complete in this genome)
Step 1: L-Glutamate => L-Glutamyl 5-phosphate. ATP + L-Glutamate <=> ADP + L-Glutamyl 5-phosphate (R00239, EC 2.7.2.11). Catalysed by glutamate 5-kinase: BVU_0553.
Step 2: L-Glutamyl 5-phosphate => L-Glutamate 5-semialdehyde. L-Glutamate 5-semialdehyde + Orthophosphate + NADP+ <=> L-Glutamyl 5-phosphate + NADPH + H+ (R03313, EC 1.2.1.41). Catalysed by glutamate-5-semialdehyde dehydrogenase: BVU_0552.
Step 3: L-Glutamate 5-semialdehyde => (S)-1-Pyrroline-5-carboxylate. L-Glutamate 5-semialdehyde <=> (S)-1-Pyrroline-5-carboxylate + H2O (R03314). Non-enzymatic.
Step 4: (S)-1-Pyrroline-5-carboxylate => L-Proline. L-Proline + NADP+ <=> (S)-1-Pyrroline-5-carboxylate + NADPH + H+ (R01251, EC 1.5.1.2). Catalysed by pyrroline-5-carboxylate reductase: BVU_0589.

## Cysteine biosynthesis, serine => cysteine (module M00021, complete in this genome)
Step 1: L-Serine => O-Acetyl-L-serine. L-Serine + Acetyl-CoA <=> O-Acetyl-L-serine + CoA (R00586, EC 2.3.1.30). Catalysed by serine O-acetyltransferase: BVU_0689, BVU_1092, BVU_1545.
Step 2: O-Acetyl-L-serine + Hydrogen sulfide => L-Cysteine. O-Acetyl-L-serine + Hydrogen sulfide <=> L-Cysteine + Acetate (R00897, EC 2.5.1.47). Catalysed by cysteine synthase: BVU_0402.

## Methionine biosynthesis, aspartate => homoserine => methionine (module M00017, partly present)
Step 1: L-Aspartate => 4-Phospho-L-aspartate. Reaction R00480 (BVU_3260, BVU_3856, BVU_2050), as in step 1 of module M00527.
Step 2: 4-Phospho-L-aspartate => L-Aspartate 4-semialdehyde. Reaction R02291 (BVU_0205), as in step 2 of module M00527.
Step 3: L-Aspartate 4-semialdehyde => L-Homoserine. L-Homoserine + NAD+ <=> L-Aspartate 4-semialdehyde + NADH + H+ (R01773, EC 1.1.1.3). Catalysed by bifunctional aspartokinase / homoserine dehydrogenase 1: BVU_2050. Alternatively: L-Homoserine + NADP+ <=> L-Aspartate 4-semialdehyde + NADPH + H+ (R01775, EC 1.1.1.3). Catalysed by bifunctional aspartokinase / homoserine dehydrogenase 1: BVU_2050.
Step 4: L-Homoserine => O-Succinyl-L-homoserine. Succinyl-CoA + L-Homoserine <=> CoA + O-Succinyl-L-homoserine (R01777, EC 2.3.1.46). Catalysed by homoserine O-succinyltransferase/O-acetyltransferase: BVU_2042.
Step 5: O-Succinyl-L-homoserine => L-Cystathionine. Reaction R03260. No gene is listed for this step.
Step 6: From the product of step 3: L-Homoserine => O-Phospho-L-homoserine. Reaction R01771. No gene is listed for this step.
Step 7: O-Phospho-L-homoserine => L-Cystathionine. Reaction R13363. No gene is listed for this step.
Step 8: L-Cystathionine => L-Homocysteine. L-Cystathionine + H2O <=> L-Homocysteine + Ammonia + Pyruvate (R01286, EC 4.4.1.13). Catalysed by cysteine-S-conjugate beta-lyase: BVU_2066, BVU_4180.
Step 9: L-Homocysteine => L-Methionine. 5-Methyltetrahydrofolate + L-Homocysteine <=> Tetrahydrofolate + L-Methionine (R00946, EC 2.1.1.13). Catalysed by 5-methyltetrahydrofolate--homocysteine methyltransferase: BVU_2528.

## Arginine biosynthesis, glutamate => acetylcitrulline => arginine (module M00845, partly present)
Step 1: L-Glutamate => N-Acetyl-L-glutamate. Reaction R00259. No gene is listed for this step.
Step 2: N-Acetyl-L-glutamate => N-Acetyl-L-glutamate 5-phosphate. ATP + N-Acetyl-L-glutamate <=> ADP + N-Acetyl-L-glutamate 5-phosphate (R02649, EC 2.7.2.8). Catalysed by acetylglutamate kinase: BVU_1338.
Step 3: N-Acetyl-L-glutamate 5-phosphate => N-Acetyl-L-glutamate 5-semialdehyde. N-Acetyl-L-glutamate 5-semialdehyde + Orthophosphate + NADP+ <=> N-Acetyl-L-glutamate 5-phosphate + NADPH + H+ (R03443, EC 1.2.1.38). Catalysed by N-acetyl-gamma-glutamyl-phosphate reductase: BVU_0591.
Step 4: N-Acetyl-L-glutamate 5-semialdehyde => N-Acetylornithine. N-Acetylornithine + 2-Oxoglutarate <=> N-Acetyl-L-glutamate 5-semialdehyde + L-Glutamate (R02283, EC 2.6.1.11). Catalysed by acetylornithine/N-succinyldiaminopimelate aminotransferase: BVU_0590.
Step 5: N-Acetylornithine + Carbamoyl phosphate => N-Acetyl-L-citrulline. Reaction R07245. No gene is listed for this step.
Step 6: N-Acetyl-L-citrulline => L-Citrulline. N-Acetyl-L-citrulline + H2O <=> Acetate + L-Citrulline (R09107, EC 3.5.1.16). Catalysed by acetylornithine deacetylase: BVU_1483.
Step 7: L-Citrulline + L-Aspartate => N-(L-Arginino)succinate. ATP + L-Citrulline + L-Aspartate <=> AMP + Diphosphate + N-(L-Arginino)succinate (R01954, EC 6.3.4.5). Catalysed by argininosuccinate synthase: BVU_0592.
Step 8: N-(L-Arginino)succinate => L-Arginine + Fumarate. N-(L-Arginino)succinate <=> Fumarate + L-Arginine (R01086, EC 4.3.2.1). Catalysed by argininosuccinate lyase: BVU_0858.

## Shikimate pathway, phosphoenolpyruvate + erythrose-4P => chorismate (module M00022, partly present)
Step 1: Phosphoenolpyruvate + D-Erythrose 4-phosphate => 2-Dehydro-3-deoxy-D-arabino-heptonate 7-phosphate. Reaction R01826. No gene is listed for this step.
Step 2: 2-Dehydro-3-deoxy-D-arabino-heptonate 7-phosphate => 3-Dehydroquinate. 2-Dehydro-3-deoxy-D-arabino-heptonate 7-phosphate <=> 3-Dehydroquinate + Orthophosphate (R03083, EC 4.2.3.4). Catalysed by 3-dehydroquinate synthase: BVU_1900.
Step 3: 3-Dehydroquinate => 3-Dehydroshikimate. 3-Dehydroquinate <=> 3-Dehydroshikimate + H2O (R03084, EC 4.2.1.10). Catalysed by 3-dehydroquinate dehydratase II: BVU_0877.
Step 4: 3-Dehydroshikimate => Shikimate. Reaction R02413. No gene is listed for this step.
Step 5: Shikimate => Shikimate 3-phosphate. ATP + Shikimate <=> ADP + Shikimate 3-phosphate (R02412, EC 2.7.1.71). Catalysed by shikimate kinase: BVU_1336.
Step 6: Shikimate 3-phosphate => 5-O-(1-Carboxyvinyl)-3-phosphoshikimate. Phosphoenolpyruvate + Shikimate 3-phosphate <=> Orthophosphate + 5-O-(1-Carboxyvinyl)-3-phosphoshikimate (R03460, EC 2.5.1.19). Catalysed by 3-phosphoshikimate 1-carboxyvinyltransferase: BVU_1893.
Step 7: 5-O-(1-Carboxyvinyl)-3-phosphoshikimate => Chorismate. 5-O-(1-Carboxyvinyl)-3-phosphoshikimate <=> Chorismate + Orthophosphate (R01714, EC 4.2.3.5). Catalysed by chorismate synthase: BVU_2537.

## Phenylalanine biosynthesis, chorismate => phenylpyruvate => phenylalanine (module M00024, partly present)
Step 1: Chorismate <=> Prephenate (R01715, EC 5.4.99.5). Catalysed by chorismate mutase: BVU_2061.
Step 2: Prephenate => Phenylpyruvate. Prephenate <=> Phenylpyruvate + H2O + CO2 (R01373, EC 4.2.1.51). Catalysed by prephenate dehydratase: BVU_2063.
Step 3: Phenylpyruvate => L-Phenylalanine. L-Phenylalanine + 2-Oxoglutarate <=> Phenylpyruvate + L-Glutamate (R00694, EC 2.6.1.1, 2.6.1.9). Catalysed by aspartate aminotransferase: BVU_0144, BVU_3865; histidinol-phosphate aminotransferase: BVU_2363.

## Cysteine biosynthesis, methionine => cysteine (module M00609, partly present)
Step 1: L-Methionine => S-Adenosyl-L-methionine. Orthophosphate + Diphosphate + S-Adenosyl-L-methionine <=> ATP + L-Methionine + H2O (R00177, EC 2.5.1.6). Catalysed by S-adenosylmethionine synthetase: BVU_1184.
Step 2: S-Adenosyl-L-methionine => S-Adenosyl-L-homocysteine. Reaction R10404. No gene is listed for this step.
Step 3: S-Adenosyl-L-homocysteine => S-Ribosyl-L-homocysteine. S-Adenosyl-L-homocysteine + H2O <=> S-Ribosyl-L-homocysteine + Adenine (R00194, EC 3.2.2.9). Catalysed by adenosylhomocysteine nucleosidase: BVU_0894.
Step 4: S-Ribosyl-L-homocysteine => L-Homocysteine. S-Ribosyl-L-homocysteine <=> (S)-4,5-Dihydroxypentane-2,3-dione + L-Homocysteine (R01291, EC 4.4.1.21). Catalysed by S-ribosylhomocysteine lyase: BVU_0895.
Step 5: L-Homocysteine => L-Cystathionine. Reaction R10305. No gene is listed for this step.
Step 6: L-Cystathionine => L-Cysteine. Reaction R01001. No gene is listed for this step.

## Formaldehyde assimilation, ribulose monophosphate pathway (module M00345, partly present)
Step 1: D-Ribulose 5-phosphate + Formaldehyde <=> D-arabino-Hex-3-ulose 6-phosphate. Reaction R05338. No gene is listed for this step.
Step 2: D-arabino-Hex-3-ulose 6-phosphate <=> D-Fructose 6-phosphate. Reaction R05339. No gene is listed for this step.
Step 3: D-Fructose 6-phosphate <=> D-Fructose 1,6-bisphosphate. ATP + D-Fructose 6-phosphate <=> ADP + D-Fructose 1,6-bisphosphate (R00756, EC 2.7.1.11). Catalysed by 6-phosphofructokinase 1: BVU_1935, BVU_1971, BVU_3512; ATP-dependent phosphofructokinase / diphosphate-dependent phosphofructokinase: BVU_1040.
Step 4: D-Fructose 1,6-bisphosphate <=> D-Glyceraldehyde 3-phosphate. D-Fructose 1,6-bisphosphate <=> Glycerone phosphate + D-Glyceraldehyde 3-phosphate (R01068, EC 4.1.2.13). Catalysed by fructose-bisphosphate aldolase, class II: BVU_1671; fructose-bisphosphate aldolase, class I: BVU_1894, BVU_3516.

## Further reactions
- N-Succinyl-2-L-amino-6-oxoheptanedioate => N-Succinyl-LL-2,6-diaminoheptanedioate. N-Succinyl-LL-2,6-diaminoheptanedioate + 2-Oxoglutarate <=> N-Succinyl-2-L-amino-6-oxoheptanedioate + L-Glutamate (R04475, EC 2.6.1.17). Catalysed by acetylornithine/N-succinyldiaminopimelate aminotransferase: BVU_0590.
- L-2-Amino-6-oxoheptanedioate => meso-2,6-Diaminoheptanedioate. meso-2,6-Diaminoheptanedioate + NADP+ + H2O <=> L-2-Amino-6-oxoheptanedioate + Ammonia + NADPH + H+ (R02755, EC 1.4.1.16). Catalysed by diaminopimelate dehydrogenase: BVU_1659.
- L-Threonine => 2-Oxobutanoate. L-Threonine <=> 2-Oxobutanoate + Ammonia (R00996, EC 4.3.1.19). Catalysed by threonine dehydratase: BVU_3892.
- N-Acetylornithine => L-Ornithine. N-Acetylornithine + H2O <=> Acetate + L-Ornithine (R00669, EC 3.5.1.16). Catalysed by acetylornithine deacetylase: BVU_1483.
- O-Phospho-L-homoserine => L-Threonine. O-Phospho-L-homoserine + H2O <=> L-Threonine + Orthophosphate (R01466, EC 4.2.3.1). Catalysed by threonine synthase: BVU_2052.
- 3-(4-Hydroxyphenyl)pyruvate => L-Tyrosine. L-Tyrosine + 2-Oxoglutarate <=> 3-(4-Hydroxyphenyl)pyruvate + L-Glutamate (R00734, EC 2.6.1.1, 2.6.1.9). Catalysed by aspartate aminotransferase: BVU_0144, BVU_3865; histidinol-phosphate aminotransferase: BVU_2363.
- L-Arogenate => L-Phenylalanine. L-Arogenate <=> L-Phenylalanine + H2O + CO2 (R00691, EC 4.2.1.51). Catalysed by prephenate dehydratase: BVU_2063.
- D-Ribose 5-phosphate => 5-Phospho-alpha-D-ribose 1-diphosphate. ATP + D-Ribose 5-phosphate <=> AMP + 5-Phospho-alpha-D-ribose 1-diphosphate (R01049, EC 2.7.6.1). Catalysed by ribose-phosphate pyrophosphokinase: BVU_3551.
- Pyruvate => Oxaloacetate. ATP + Pyruvate + HCO3- <=> ADP + Orthophosphate + Oxaloacetate (R00344, EC 6.4.1.1). Catalysed by pyruvate carboxylase subunit B: BVU_1975, BVU_3346.
- 3-Methyl-2-oxobutanoic acid => alpha-Isopropylmalate. alpha-Isopropylmalate + CoA <=> Acetyl-CoA + 3-Methyl-2-oxobutanoic acid + H2O (R01213, EC 2.3.3.13). Catalysed by 2-isopropylmalate synthase: BVU_2004.
- alpha-Isopropylmalate => (2R,3S)-3-Isopropylmalate. (2R,3S)-3-Isopropylmalate <=> alpha-Isopropylmalate (R10170, EC 4.2.1.33). Catalysed by 3-isopropylmalate/(R)-2-methylmalate dehydratase large subunit: BVU_2005; 3-isopropylmalate/(R)-2-methylmalate dehydratase small subunit: BVU_2006.
- (2R,3S)-3-Isopropylmalate => 4-Methyl-2-oxopentanoate. (2R,3S)-3-Isopropylmalate + NAD+ <=> 4-Methyl-2-oxopentanoate + CO2 + NADH + H+ (R10052, EC 1.1.1.85). Catalysed by 3-isopropylmalate dehydrogenase: BVU_2008.
- L-Aspartate <=> Oxaloacetate. L-Aspartate + 2-Oxoglutarate <=> Oxaloacetate + L-Glutamate (R00355, EC 2.6.1.1). Catalysed by aspartate aminotransferase: BVU_0144, BVU_3865.
- L-Aspartate => L-Alanine. L-Aspartate <=> L-Alanine + CO2 (R00397, EC 4.1.1.12). Catalysed by aspartate 4-decarboxylase: BVU_2264.
- L-Aspartate => L-Asparagine. ATP + L-Aspartate + Ammonia <=> AMP + Diphosphate + L-Asparagine (R00483, EC 6.3.1.1). Catalysed by aspartate--ammonia ligase: BVU_4147.
- L-Aspartate => L-Asparagine. ATP + L-Aspartate + L-Glutamine + H2O <=> AMP + Diphosphate + L-Asparagine + L-Glutamate (R00578, EC 6.3.5.4). Catalysed by asparagine synthase (glutamine-hydrolysing): BVU_4009.
- L-Glutamate => L-Glutamine. ATP + L-Glutamate + Ammonia <=> ADP + Orthophosphate + L-Glutamine (R00253, EC 6.3.1.2). Catalysed by glutamine synthetase: BVU_3530, BVU_3579, BVU_4001.
- L-Glutamine => L-Glutamate. 2 L-Glutamate + NADP+ <=> L-Glutamine + 2-Oxoglutarate + NADPH + H+ (R00114, EC 1.4.1.13). Catalysed by glutamate synthase (NADPH) large chain: BVU_4007; glutamate synthase (NADPH) small chain: BVU_3640, BVU_4008.
- L-Threonine <=> Glycine. L-Threonine <=> Glycine + Acetaldehyde (R00751, EC 4.1.2.48). Catalysed by threonine aldolase: BVU_1700.
- Glycine <=> L-Serine. 5,10-Methylenetetrahydrofolate + Glycine + H2O <=> Tetrahydrofolate + L-Serine (R00945, EC 2.1.2.1). Catalysed by glycine hydroxymethyltransferase: BVU_3341.
- L-Serine => Pyruvate. L-Serine <=> Pyruvate + Ammonia (R00220, EC 4.3.1.17, 4.3.1.19). Catalysed by L-serine dehydratase: BVU_2444; threonine dehydratase: BVU_3892.
- (S)-1-Pyrroline-5-carboxylate => L-Proline. L-Proline + NAD+ <=> (S)-1-Pyrroline-5-carboxylate + NADH + H+ (R01248, EC 1.5.1.2). Catalysed by pyrroline-5-carboxylate reductase: BVU_0589.
- O-Phospho-L-serine => L-Cysteine. O-Phospho-L-serine + Hydrogen sulfide <=> L-Cysteine + Orthophosphate (R07274, EC 2.5.1.47). Catalysed by cysteine synthase: BVU_0402.
- L-Histidinol => L-Histidine. L-Histidinol + 2 NAD+ + H2O <=> L-Histidine + 2 NADH + 2 H+ (R01158, EC 1.1.1.23). Catalysed by histidinol dehydrogenase: BVU_2362.
- L-Leucine <=> 4-Methyl-2-oxopentanoate. L-Leucine + 2-Oxoglutarate <=> 4-Methyl-2-oxopentanoate + L-Glutamate (R01090, EC 2.6.1.42). Catalysed by branched-chain amino acid aminotransferase: BVU_0269.

## Modules complete in this genome
- Lysine biosynthesis, DAP dehydrogenase pathway, aspartate => lysine (M00526)
- Lysine biosynthesis, DAP aminotransferase pathway, aspartate => lysine (M00527)
- Valine/isoleucine biosynthesis, pyruvate => valine / 2-oxobutanoate => isoleucine (M00019)
- Serine biosynthesis, glycerate-3P => serine (M00020)
- Cysteine biosynthesis, serine => cysteine (M00021)
- Tryptophan biosynthesis, chorismate => tryptophan (M00023)
- Histidine biosynthesis, PRPP => histidine (M00026)
- Citrate cycle, first carbon oxidation, oxaloacetate => 2-oxoglutarate (M00010)
- Glycolysis, core module involving three-carbon compounds (M00002)
- PRPP biosynthesis, ribose-5P => PRPP (M00005)
- Pentose phosphate pathway, non-oxidative phase, fructose-6P => ribose-5P (M00007)
- Proline biosynthesis, glutamate => proline (M00015)
- Isoleucine biosynthesis, pyruvate => 2-oxobutanoate (M00535)
- Isoleucine biosynthesis, threonine => 2-oxobutanoate => isoleucine (M00570)
- Leucine biosynthesis, 2-oxoisovalerate => 2-oxoisocaproate (M00432)
